One subsystem of Lactobacillus intestinalis DSM 6629 (Tjmoutinho/Lactobacillus), a genome-scale metabolic model of Lactobacillus intestinalis DSM 6629: 9 reactions and 8 genes.
The model file names no subsystems; reactions are grouped by the subsystem or pathway that their identifiers have in BiGG, VMH, KEGG or MetaCyc, so a group may be only a fragment of its pathway.

reaction | equation | compartment | EC | gene rule | PMID
ATP:(R)-mevalonate 5-phosphotransferase | ATP + Mevalonic acid ⇌ ADP + H+ + 5-phosphomevalonate | cytosol | 2.7.1.36 | 1423761_._3_._peg_._102 or 1423761_._3_._peg_._1352 | -
ATP:(R)-5-phosphomevalonate phosphotransferase | ATP + H+ + 5-phosphomevalonate ⇌ ADP + 5-diphosphomevalonate | cytosol | 2.7.4.2 | 1423761_._3_._peg_._100 | -
ATP:(R)-5-diphosphomevalonate carboxy-lyase (adding ATP; isopentenyl-diphosphate-forming) | ATP + 5-diphosphomevalonate → ADP + Phosphate + CO2 + Isopentenyldiphosphate | cytosol | 4.1.1.33 | 1423761_._3_._peg_._101 | -
Isopentenyl-diphosphate delta3-delta2-isomerase | Isopentenyldiphosphate ⇌ DMAPP | cytosol | 5.3.3.2 | 1423761_._3_._peg_._99 | -
Dimethylallyl-diphosphate:isopentenyl-diphosphate | Isopentenyldiphosphate + DMAPP → PPi + H+ + Geranyldiphosphate | cytosol | 2.5.1.1 | 1423761_._3_._peg_._987 | -
Geranyl-diphosphate:isopentenyl-diphosphate geranyltrans-transferase | Isopentenyldiphosphate + Geranyldiphosphate → PPi + H+ + Farnesyldiphosphate | cytosol | 2.5.1.10 | 1423761_._3_._peg_._987 or 1423761_._3_._peg_._987 | -
Undecaprenyl diphosphate synthase | 8 Isopentenyldiphosphate + Farnesyldiphosphate ⇌ 8 PPi + 8 H+ + Bactoprenyl diphosphate | cytosol | 2.5.1.31 | 1423761_._3_._peg_._1681 | -
(2E,6E)-farnesyl-diphosphate:isopentenyl-diphosphate farnesyltranstransferase (adding 3 isopentenyl units) | 3 Isopentenyldiphosphate + Farnesyldiphosphate → 3 PPi + 3 H+ + all-trans-Hexaprenyl diphosphate | cytosol | 2.5.1.83 | - | -
(R)-Mevalonate:NAD+ oxidoreductase (CoA-acetylating) | 2 NAD + CoA + Mevalonic acid ⇌ 2 NADH + 2 H+ + HMG-CoA | cytosol | 1.1.1.88 | 1423761_._3_._peg_._867 | -

Genes: 1423761_._3_._peg_._99, 1423761_._3_._peg_._101, 1423761_._3_._peg_._102, 1423761_._3_._peg_._1352, 1423761_._3_._peg_._867, 1423761_._3_._peg_._987, 1423761_._3_._peg_._100, 1423761_._3_._peg_._1681

Subsystem: Terpenoid backbone biosynthesis